Pathway: Atrazine degradation - Rhodopseudomonas palustris BisA53
KEGG pathway rpe00791
Organism: Rhodopseudomonas palustris BisA53 (Prokaryotes > Bacteria > Alphaproteobacteria > Rhodopseudomonas)
The steps and any description are KEGG's general ones. This genome's genes are matched to them by orthology.
Class: Metabolism > Xenobiotics biodegradation and metabolism

Reactions:
  Urea => CO2. Urea + H2O <=> CO2 + 2 Ammonia (R00131, EC 3.5.1.5). Catalysed by urease subunit alpha: RPE_3732; urease subunit beta: RPE_3734; urease subunit gamma: RPE_3735.
  Urea => Urea-1-carboxylate. ATP + Urea + HCO3- <=> ADP + Orthophosphate + Urea-1-carboxylate (R00774, EC 6.3.4.6). Catalysed by urea/guanidine carboxylase: RPE_1219.
  Urea-1-carboxylate => CO2. Urea-1-carboxylate + H2O <=> 2 CO2 + 2 Ammonia (R00005, EC 3.5.1.54). Catalysed by allophanate hydrolase: RPE_1220.
  Urea => HCO3-. Urea + 2 H2O <=> HCO3- + 2 Ammonia (R13420, EC 3.5.1.5). Catalysed by urease subunit alpha: RPE_3732; urease subunit beta: RPE_3734; urease subunit gamma: RPE_3735.
  ATP + Guanidine + HCO3- <=> ADP + Orthophosphate + Carboxyguanidine (R13626, EC 6.3.4.26). Catalysed by urea/guanidine carboxylase: RPE_1219.
  Carboxyguanidine + H2O <=> Urea-1-carboxylate + Ammonia (R13628, EC 3.5.1.140). Catalysed by carboxyguanidine deiminase: RPE_1217; carboxyguanidine deiminase: RPE_1218.
